One subsystem of AGORA2 Streptococcus parasanguinis F0405, a genome-scale metabolic model of Streptococcus parasanguinis F0405, version 2.01: 22 reactions and 18 genes.

1. Carbamoyl-Phosphate Synthase (Glutamine-Hydrolysing), EC 6.3.5.5
   2 ATP + L-glutamine + H2O + Bicarbonate → 2 ADP + Carbamoyl phosphate + L-glutamate + 2 H+ + phosphate  (cytosol)
   Genes: 905067.3.174_4.peg or 905067.3.175_4.peg or 905067.3.176_1.peg
   Rhea 18636; KEGG R00575; MetaNetX MNXR96485

2. aspartate carbamoyltransferase, EC 2.1.3.2
   L-aspartate + Carbamoyl phosphate → N-Carbamoyl-L-aspartate + H+ + phosphate  (cytosol)
   Genes: 905067.3.173_5.peg
   Rhea 20016; KEGG R01397; MetaNetX MNXR96080

3. Dihydroorotase, EC 3.5.2.3
   (S)-dihydroorotate + H2O ⇌ N-Carbamoyl-L-aspartate + H+  (cytosol)
   Genes: 905067.3.1099_6.peg
   Rhea 24299; KEGG R01993; MetaNetX MNXR97428

4. CTP Synthase (Glutamine), EC 6.3.4.2
   ATP + L-glutamine + H2O + UTP → ADP + CTP + L-glutamate + 2 H+ + phosphate  (cytosol)
   Genes: 905067.3.1586_19.peg
   Rhea 26429; KEGG R00573; MetaNetX MNXR96945

5. Fumarate dependent DHORD, EC 1.3.98.1
   (S)-dihydroorotate + Fumarate → Orotate + Succinate  (cytosol)
   Genes: 905067.3.1716_9.peg

6. Orotidine-5-phosphate pyrophosphate phosphoribosyltransferase, EC 2.4.2.10
   Orotate + 5-Phospho-alpha-D-ribose 1-diphosphate → Orotidine 5-phosphate + Diphosphate  (cytosol)
   Genes: 905067.3.1104_13.peg
   MetaNetX MNXR69599

7. Orotidine-5-Phosphate Decarboxylase, EC 4.1.1.23
   H+ + Orotidine 5-phosphate → CO2 + UMP  (cytosol)
   Genes: 905067.3.1105_14.peg
   Rhea 11599; KEGG R00965; MetaNetX MNXR102190

8. Uridine Kinase (ATP:Uridine), EC 2.7.1.213, 2.7.1.48
   ATP + Uridine → ADP + H+ + UMP  (cytosol)
   Genes: HMPREF9626_RS04295 or WP_003002524.1
   KEGG R00964; MetaNetX MNXR105162

9. cytidine kinase (dCTP:Cytidine), EC 2.7.1.48
   Cytidine + dCTP → CMP + dCDP + H+  (cytosol)
   Genes: HMPREF9626_RS04295
   MetaNetX MNXR73903

10. cytidine kinase (dUTP:Cytidine), EC 2.7.1.48
   Cytidine + dUTP → CMP + dUDP + H+  (cytosol)
   Genes: HMPREF9626_RS04295
   MetaNetX MNXR73904

11. cytidine kinase (dATP:Cytidine), EC 2.7.1.48
   Cytidine + dATP → CMP + dADP + H+  (cytosol)
   Genes: HMPREF9626_RS04295
   MetaNetX MNXR59265

12. cytidine kinase (dGTP:Cytidine), EC 2.7.1.48
   Cytidine + dGTP → CMP + dGDP + H+  (cytosol)
   Genes: HMPREF9626_RS04295
   MetaNetX MNXR73843

13. cytidine kinase (dTTP:Cytidine), EC 2.7.1.48
   Cytidine + dTTP → CMP + dTDP + H+  (cytosol)
   Genes: HMPREF9626_RS04295
   MetaNetX MNXR73844

14. uridine kinase (GTP:Uridine), EC 2.7.1.48
   GTP + Uridine → GDP + H+ + UMP  (cytosol)
   Genes: HMPREF9626_RS04295 or WP_003002524.1
   KEGG R00968; MetaNetX MNXR105163

15. uridine kinase (ITP:Uridine), EC 2.7.1.48
   ITP(3-) + Uridine → H+ + IDP(3-) + UMP  (cytosol)
   Genes: HMPREF9626_RS04295 or WP_003002524.1
   KEGG R00970; MetaNetX MNXR105164

16. uridine kinase (UTP:Uridine), EC 2.7.1.48
   Uridine + UTP → H+ + UDP + UMP  (cytosol)
   Genes: HMPREF9626_RS04295
   MetaNetX MNXR73712

17. uridine kinase (dCTP:Uridine), EC 2.7.1.48
   dCTP + Uridine → dCDP + H+ + UMP  (cytosol)
   Genes: HMPREF9626_RS04295
   MetaNetX MNXR73895

18. uridine kinase (dUTP:Uridine), EC 2.7.1.48
   dUTP + Uridine → dUDP + H+ + UMP  (cytosol)
   Genes: HMPREF9626_RS04295
   MetaNetX MNXR73896

19. uridine kinase (dATP:Uridine), EC 2.7.1.48
   dATP + Uridine → dADP + H+ + UMP  (cytosol)
   Genes: HMPREF9626_RS04295
   MetaNetX MNXR59266

20. uridine kinase (dGTP:Uridine), EC 2.7.1.48
   dGTP + Uridine → dGDP + H+ + UMP  (cytosol)
   Genes: HMPREF9626_RS04295
   MetaNetX MNXR73814

21. uridine kinase (dTTP:Uridine), EC 2.7.1.48
   dTTP + Uridine → dTDP + H+ + UMP  (cytosol)
   Genes: HMPREF9626_RS04295
   MetaNetX MNXR73845

22. yUMP synthetase, EC 4.2.1.70
   alpha-D-Ribose 5-phosphate + uracil ⇌ H2O + Pseudouridine 5-phosphate  (cytosol)
   Genes: (HMPREF9626_RS06215 and HMPREF9626_RS07885) or (HMPREF9626_RS00445 and unknown genes and (WP_003005375.1 or HMPREF9626_RS09425) and (HMPREF9626_RS07625 or HMPREF9626_RS03515))
   MetaNetX MNXR70083

Genes: 905067.3.173_5.peg, 905067.3.174_4.peg, 905067.3.175_4.peg, 905067.3.176_1.peg, 905067.3.1586_19.peg, 905067.3.1716_9.peg, 905067.3.1099_6.peg, 905067.3.1105_14.peg, 905067.3.1104_13.peg, HMPREF9626_RS04295, WP_003002524.1, HMPREF9626_RS06215, HMPREF9626_RS07885, HMPREF9626_RS00445, WP_003005375.1, HMPREF9626_RS09425, HMPREF9626_RS07625, HMPREF9626_RS03515

Subsystem: Pyrimidine synthesis